# Biosynthesis of secondary metabolites - Pseudozyma flocculosa (part 3 of 3)
KEGG pathway pfp01110
Organism: Pseudozyma flocculosa (Eukaryotes > Fungi > Basidiomycetes > Ustilaginomycetes)
Genes are placed on KEGG's reference pathway by orthology. The organism may not use every step.

## Further reactions
* 3,4-Dihydroxy-5-polyprenylbenzoate <=> 3-Methoxy-4-hydroxy-5-polyprenylbenzoate. 3,4-Dihydroxy-5-polyprenylbenzoate + S-Adenosyl-L-methionine <=> 3-Methoxy-4-hydroxy-5-polyprenylbenzoate + S-Adenosyl-L-homocysteine (R08771, EC 2.1.1.114). Catalysed by polyprenyldihydroxybenzoate methyltransferase / 3-demethylubiquinol 3-O-methyltransferase: PFL1_01266.
* 3-Methoxy-4-hydroxy-5-polyprenylbenzoate <=> 2-Polyprenyl-6-methoxyphenol. 3-Methoxy-4-hydroxy-5-polyprenylbenzoate <=> 2-Polyprenyl-6-methoxyphenol + CO2 (R08772, EC 4.1.1.130). Catalysed by 4-hydroxy-3-methoxy-5-polyprenylbenzoate decarboxylase: PFL1_01526.
* 2-Polyprenyl-6-methoxyphenol <=> 2-Polyprenyl-6-methoxy-1,4-benzoquinone. 2-Polyprenyl-6-methoxyphenol + Oxygen <=> 2-Polyprenyl-6-methoxy-1,4-benzoquinone + H2O (R08773, EC 1.14.13.-). Catalysed by 4-hydroxy-3-polyprenylbenzoate 5-hydroxylase / 2-methoxy-6-polyprenylphenol 4-hydroxylase: PFL1_02464.
* 2-Polyprenyl-6-methoxy-1,4-benzoquinone <=> 2-Polyprenyl-3-methyl-6-methoxy-1,4-benzoquinone. 2-Polyprenyl-6-methoxy-1,4-benzoquinone + S-Adenosyl-L-methionine <=> 2-Polyprenyl-3-methyl-6-methoxy-1,4-benzoquinone + S-Adenosyl-L-homocysteine (R08774). Catalysed by 2-methoxy-6-polyprenyl-1,4-benzoquinol methylase: PFL1_02403.
* 2-Polyprenyl-3-methyl-5-hydroxy-6-methoxy-1,4-benzoquinone <=> Ubiquinone. 2-Polyprenyl-3-methyl-5-hydroxy-6-methoxy-1,4-benzoquinone + S-Adenosyl-L-methionine <=> Ubiquinone + S-Adenosyl-L-homocysteine (R08781, EC 2.1.1.64). Catalysed by polyprenyldihydroxybenzoate methyltransferase / 3-demethylubiquinol 3-O-methyltransferase: PFL1_01266.
* D-Fructose 6-phosphate <=> D-Fructose 1,6-bisphosphate. ATP + D-Fructose 6-phosphate <=> ADP + D-Fructose 1,6-bisphosphate (R00756, EC 2.7.1.11). Catalysed by 6-phosphofructokinase 1: PFL1_05832.
* D-Fructose 1,6-bisphosphate <=> Glycerone phosphate + D-Glyceraldehyde 3-phosphate (R01068, EC 4.1.2.13). Catalysed by fructose-bisphosphate aldolase, class II: PFL1_00055, PFL1_04466.
* D-Glyceraldehyde 3-phosphate <=> Glycerone phosphate (R01015, EC 5.3.1.1). Catalysed by triosephosphate isomerase (TIM): PFL1_05576.
* D-Glyceraldehyde 3-phosphate <=> 3-Phospho-D-glyceroyl phosphate. D-Glyceraldehyde 3-phosphate + Orthophosphate + NAD+ <=> 3-Phospho-D-glyceroyl phosphate + NADH + H+ (R01061, EC 1.2.1.12). Catalysed by glyceraldehyde 3-phosphate dehydrogenase (phosphorylating): PFL1_01518, PFL1_01837.
* D-Glyceraldehyde 3-phosphate + D-Fructose 6-phosphate <=> D-Erythrose 4-phosphate + D-Xylulose 5-phosphate. D-Fructose 6-phosphate + D-Glyceraldehyde 3-phosphate <=> D-Erythrose 4-phosphate + D-Xylulose 5-phosphate (R01067, EC 2.2.1.1). Catalysed by transketolase: PFL1_02831.
* D-Glyceraldehyde 3-phosphate + Sedoheptulose 7-phosphate <=> D-Xylulose 5-phosphate + D-Ribose 5-phosphate. Sedoheptulose 7-phosphate + D-Glyceraldehyde 3-phosphate <=> D-Ribose 5-phosphate + D-Xylulose 5-phosphate (R01641, EC 2.2.1.1). Catalysed by transketolase: PFL1_02831.
* D-Ribose 5-phosphate <=> 5-Phospho-alpha-D-ribose 1-diphosphate. ATP + D-Ribose 5-phosphate <=> AMP + 5-Phospho-alpha-D-ribose 1-diphosphate (R01049, EC 2.7.6.1). Catalysed by ribose-phosphate pyrophosphokinase: PFL1_02040, PFL1_05476.
* D-Ribose 5-phosphate <=> D-Ribulose 5-phosphate (R01056, EC 5.3.1.6). Catalysed by ribose 5-phosphate isomerase A: PFL1_06735; ribose 5-phosphate isomerase B: PFL1_02942.
* D-Glyceraldehyde 3-phosphate + Sedoheptulose 7-phosphate <=> D-Erythrose 4-phosphate + D-Fructose 6-phosphate. Sedoheptulose 7-phosphate + D-Glyceraldehyde 3-phosphate <=> D-Erythrose 4-phosphate + D-Fructose 6-phosphate (R08575, EC 2.2.1.2). Catalysed by transaldolase: PFL1_06726.
* D-Fructose 6-phosphate <=> D-Fructose 1,6-bisphosphate. D-Fructose 1,6-bisphosphate + H2O <=> D-Fructose 6-phosphate + Orthophosphate (R00762, EC 3.1.3.11). Catalysed by fructose-1,6-bisphosphatase I: PFL1_03975.
* 2-Oxoadipate <=> Glutaryl-CoA. 2-Oxoadipate + CoA + NAD+ <=> Glutaryl-CoA + CO2 + NADH + H+ (R01933, EC 1.2.1.-). Catalysed by dihydrolipoyl dehydrogenase: PFL1_01705; 2-oxoglutarate dehydrogenase E2 component (dihydrolipoamide succinyltransferase): PFL1_05902.
* Glutaryl-CoA <=> Crotonoyl-CoA. Glutaryl-CoA + Electron-transferring flavoprotein <=> Crotonoyl-CoA + Reduced electron-transferring flavoprotein + CO2 (R02488, EC 1.3.8.6). Catalysed by glutaryl-CoA dehydrogenase: PFL1_04182.
* L-2-Aminoadipate <=> L-2-Aminoadipate adenylate. L-2-Aminoadipate + ATP <=> L-2-Aminoadipate adenylate + Diphosphate (R03098, EC 1.2.1.95). Catalysed by L-2-aminoadipate reductase: PFL1_03572.
* L-2-Aminoadipate adenylate <=> alpha-Aminoadipoyl-S-acyl enzyme. L-2-Aminoadipate adenylate + Holo-Lys2 <=> alpha-Aminoadipoyl-S-acyl enzyme + AMP (R04863, EC 1.2.1.95). Catalysed by L-2-aminoadipate reductase: PFL1_03572.
* alpha-Aminoadipoyl-S-acyl enzyme <=> L-2-Aminoadipate 6-semialdehyde. alpha-Aminoadipoyl-S-acyl enzyme + NADPH + H+ <=> L-2-Aminoadipate 6-semialdehyde + Holo-Lys2 + NADP+ (R04390, EC 1.2.1.95). Catalysed by L-2-aminoadipate reductase: PFL1_03572.
* N6-(L-1,3-Dicarboxypropyl)-L-lysine <=> L-Lysine. N6-(L-1,3-Dicarboxypropyl)-L-lysine + NAD+ + H2O <=> L-Lysine + 2-Oxoglutarate + NADH + H+ (R00715, EC 1.5.1.7). Catalysed by saccharopine dehydrogenase (NAD+, L-lysine forming): PFL1_03275.
* L-2-Aminoadipate 6-semialdehyde <=> N6-(L-1,3-Dicarboxypropyl)-L-lysine. N6-(L-1,3-Dicarboxypropyl)-L-lysine + NADP+ + H2O <=> L-Glutamate + L-2-Aminoadipate 6-semialdehyde + NADPH + H+ (R02315, EC 1.5.1.10). Catalysed by spermidine synthase / saccharopine dehydrogenase (NADP+, L-glutamate-forming): PFL1_02581.
* L-2-Aminoadipate <=> L-2-Aminoadipate 6-semialdehyde. L-2-Aminoadipate 6-semialdehyde + NAD+ + H2O <=> L-2-Aminoadipate + NADH + H+ (R03102, EC 1.2.1.31). Catalysed by aldehyde dehydrogenase family 7 member A1: PFL1_05085.
* L-2-Aminoadipate <=> L-2-Aminoadipate 6-semialdehyde. L-2-Aminoadipate 6-semialdehyde + NADP+ + H2O <=> L-2-Aminoadipate + NADPH + H+ (R03103, EC 1.2.1.31). Catalysed by aldehyde dehydrogenase family 7 member A1: PFL1_05085.
* Cephalosporin C <=> (7R)-7-(5-Carboxy-5-oxopentanoyl)aminocephalosporinate. Cephalosporin C + H2O + Oxygen <=> (7R)-7-(5-Carboxy-5-oxopentanoyl)aminocephalosporinate + Ammonia + Hydrogen peroxide (R07400, EC 1.4.3.3). Catalysed by D-amino-acid oxidase: PFL1_01912, PFL1_02372.
* S-Adenosyl-L-methionine <=> S-Adenosylmethioninamine. S-Adenosyl-L-methionine + H+ <=> S-Adenosylmethioninamine + CO2 (R00178, EC 4.1.1.50). Catalysed by S-adenosylmethionine decarboxylase: PFL1_01123.
* L-Arginine <=> Urea + L-Ornithine. L-Arginine + H2O <=> L-Ornithine + Urea (R00551, EC 3.5.3.1). Catalysed by arginase: PFL1_02873.
* Urea <=> Urea-1-carboxylate. ATP + Urea + HCO3- <=> ADP + Orthophosphate + Urea-1-carboxylate (R00774, EC 6.3.4.6). Catalysed by urea/guanidine carboxylase: PFL1_01935.
* Prephenate <=> 3-(4-Hydroxyphenyl)pyruvate. Prephenate + NADP+ <=> 3-(4-Hydroxyphenyl)pyruvate + CO2 + NADPH + H+ (R01730, EC 1.3.1.13). Catalysed by prephenate dehydrogenase (NADP+): PFL1_06707.
* Isocitrate <=> 2-Oxoglutarate. Isocitrate + NAD+ <=> 2-Oxoglutarate + CO2 + NADH + H+ (R00709, EC 1.1.1.41). Catalysed by isocitrate dehydrogenase (NAD+): PFL1_04228, PFL1_04229.
* Isocitrate <=> Oxalosuccinate. Isocitrate + NADP+ <=> Oxalosuccinate + NADPH + H+ (R01899, EC 1.1.1.42). Catalysed by isocitrate dehydrogenase: PFL1_02063.
* Oxalosuccinate <=> 2-Oxoglutarate. Oxalosuccinate <=> 2-Oxoglutarate + CO2 (R00268, EC 1.1.1.42). Catalysed by isocitrate dehydrogenase: PFL1_02063.
* (S)-Malate <=> Fumarate. (S)-Malate <=> Fumarate + H2O (R01082, EC 4.2.1.2). Catalysed by fumarate hydratase, class II: PFL1_03339.
* D-Glucose 1-phosphate <=> alpha-D-Glucose 6-phosphate (R00959, EC 5.4.2.2). Catalysed by phosphoglucomutase: PFL1_06217.
* alpha-D-Glucose 6-phosphate <=> beta-D-Glucose 6-phosphate (R02739, EC 5.1.3.15, 5.3.1.9). Catalysed by glucose-6-phosphate 1-epimerase: PFL1_03321; glucose-6-phosphate isomerase: PFL1_00948.
* beta-D-Glucose 6-phosphate <=> D-Glucono-1,5-lactone 6-phosphate. beta-D-Glucose 6-phosphate + NADP+ <=> D-Glucono-1,5-lactone 6-phosphate + NADPH + H+ (R02736, EC 1.1.1.363, 1.1.1.49). Catalysed by glucose-6-phosphate 1-dehydrogenase: PFL1_02808.
* D-Glucono-1,5-lactone 6-phosphate <=> 6-Phospho-D-gluconate. D-Glucono-1,5-lactone 6-phosphate + H2O <=> 6-Phospho-D-gluconate (R02035, EC 3.1.1.31). Catalysed by 6-phosphogluconolactonase: PFL1_06418.
* 6-Phospho-D-gluconate <=> D-Ribulose 5-phosphate. 6-Phospho-D-gluconate + NADP+ <=> D-Ribulose 5-phosphate + CO2 + NADPH + H+ (R01528, EC 1.1.1.44). Catalysed by 6-phosphogluconate dehydrogenase: PFL1_02017.
* 6-Phospho-D-gluconate <=> D-Ribulose 5-phosphate. 6-Phospho-D-gluconate + NAD+ <=> D-Ribulose 5-phosphate + CO2 + NADH + H+ (R10221, EC 1.1.1.343). Catalysed by 6-phosphogluconate dehydrogenase: PFL1_02017.
* beta-D-Glucose 6-phosphate <=> D-Glucono-1,5-lactone 6-phosphate. beta-D-Glucose 6-phosphate + NAD+ <=> D-Glucono-1,5-lactone 6-phosphate + NADH + H+ (R10907, EC 1.1.1.363). Catalysed by glucose-6-phosphate 1-dehydrogenase: PFL1_02808.
* alpha-D-Glucose 6-phosphate <=> beta-D-Fructose 6-phosphate (R02740, EC 5.3.1.9). Catalysed by glucose-6-phosphate isomerase: PFL1_00948.
* alpha-D-Glucose 6-phosphate <=> D-Fructose 6-phosphate (R13199, EC 5.3.1.9). Catalysed by glucose-6-phosphate isomerase: PFL1_00948.
* D-Glucose 1-phosphate <=> D-Glucose 6-phosphate (R08639, EC 5.4.2.2). Catalysed by phosphoglucomutase: PFL1_06217.
* D-Glucose 6-phosphate <=> D-Glucose. ATP + D-Glucose <=> ADP + D-Glucose 6-phosphate (R00299, EC 2.7.1.1). Catalysed by hexokinase: PFL1_02896, PFL1_04741.
* D-Gluconic acid <=> 6-Phospho-D-gluconate. ATP + D-Gluconic acid <=> ADP + 6-Phospho-D-gluconate (R01737, EC 2.7.1.12). Catalysed by gluconokinase: PFL1_00848.
* D-Glucose 6-phosphate <=> D-Fructose 6-phosphate (R00771, EC 5.3.1.9). Catalysed by glucose-6-phosphate isomerase: PFL1_00948.
* D-Glucose 6-phosphate <=> 1D-myo-Inositol 3-phosphate (R07324, EC 5.5.1.4). Catalysed by myo-inositol-1-phosphate synthase: PFL1_05101.
* 1D-myo-Inositol 3-phosphate <=> myo-Inositol. 1D-myo-Inositol 3-phosphate + H2O <=> myo-Inositol + Orthophosphate (R01187, EC 3.1.3.25). Catalysed by myo-inositol-1(or 4)-monophosphatase: PFL1_00210, PFL1_03928.
* myo-Inositol <=> 2,4,6/3,5-Pentahydroxycyclohexanone. myo-Inositol + NAD+ <=> 2,4,6/3,5-Pentahydroxycyclohexanone + NADH + H+ (R01183, EC 1.1.1.18). Catalysed by myo-inositol 2-dehydrogenase / D-chiro-inositol 1-dehydrogenase: PFL1_02469.
* Starch <=> D-Glucose 1-phosphate. Starch + Orthophosphate <=> Amylose + D-Glucose 1-phosphate (R02111, EC 2.4.1.1). Catalysed by glycogen debranching enzyme: PFL1_00750.
* Starch <=> Maltose + Dextrin. Starch <=> Dextrin + Maltose (R02112, EC 3.2.1.1). Catalysed by alpha-amylase: PFL1_00216, PFL1_06316.
* Maltodextrin <=> Maltose. Maltodextrin + H2O <=> Maltose (R11262, EC 3.2.1.1). Catalysed by alpha-amylase: PFL1_00216, PFL1_06316.
* alpha,alpha-Trehalose <=> D-Glucose. alpha,alpha-Trehalose + H2O <=> 2 D-Glucose (R00010, EC 3.2.1.28). Catalysed by alpha,alpha-trehalase: PFL1_00153, PFL1_01061.
* L-Homoserine <=> O-Succinyl-L-homoserine. Succinyl-CoA + L-Homoserine <=> CoA + O-Succinyl-L-homoserine (R01777, EC 2.3.1.46). Catalysed by homoserine O-acetyltransferase/O-succinyltransferase: PFL1_02264.
* O-Succinyl-L-homoserine <=> Succinate + L-Cystathionine. O-Succinyl-L-homoserine + L-Cysteine <=> L-Cystathionine + Succinate (R03260, EC 2.5.1.48). Catalysed by cystathionine gamma-synthase: PFL1_00893, PFL1_03865.
* Succinate <=> Succinyl-CoA. GTP + Succinate + CoA <=> GDP + Orthophosphate + Succinyl-CoA (R00432, EC 6.2.1.4). Catalysed by succinyl-CoA synthetase alpha subunit: PFL1_00311, PFL1_03539; succinyl-CoA synthetase beta subunit: PFL1_03519.
* Succinate <=> Succinyl-CoA. ITP + Succinate + CoA <=> IDP + Orthophosphate + Succinyl-CoA (R00727, EC 6.2.1.4). Catalysed by succinyl-CoA synthetase alpha subunit: PFL1_00311, PFL1_03539; succinyl-CoA synthetase beta subunit: PFL1_03519.
* Succinate <=> Fumarate. Quinone + Succinate <=> Hydroquinone + Fumarate (R02164, EC 1.3.5.1). Catalysed by succinate dehydrogenase (ubiquinone) flavoprotein subunit: PFL1_04040; succinate dehydrogenase (ubiquinone) iron-sulfur subunit: PFL1_02798; succinate dehydrogenase (ubiquinone) cytochrome b560 subunit: PFL1_00957; succinate dehydrogenase (ubiquinone) membrane anchor subunit: PFL1_06450.
* L-Threonine <=> Glycine. L-Threonine <=> Glycine + Acetaldehyde (R00751, EC 4.1.2.48). Catalysed by threonine aldolase: PFL1_04386.
* L-Threonine <=> 2-Oxobutanoate. L-Threonine <=> 2-Oxobutanoate + Ammonia (R00996, EC 4.3.1.19). Catalysed by threonine dehydratase: PFL1_03146; L-serine/L-threonine ammonia-lyase: PFL1_03576.
* Fe-coproporphyrin III <=> Coproporphyrin III. Fe-coproporphyrin III + 2 H+ <=> Coproporphyrin III + Fe2+ (R11329, EC 4.99.1.9). Catalysed by protoporphyrin/coproporphyrin ferrochelatase: PFL1_02218.
* Aminofructose 6-phosphate <=> Iminoerythrose 4-phosphate. Aminofructose 6-phosphate + D-Ribose 5-phosphate <=> Iminoerythrose 4-phosphate + Sedoheptulose 7-phosphate (R06590, EC 2.2.1.1). Catalysed by transketolase: PFL1_02831.
* Cadaverine <=> 5-Aminopentanal. Cadaverine + H2O + Oxygen <=> 5-Aminopentanal + Ammonia + Hydrogen peroxide (R06740, EC 1.4.3.21). Catalysed by primary-amine oxidase: PFL1_05913.
* AMP <=> ADP. ADP + H2O <=> AMP + Orthophosphate (R00122, EC 3.6.1.5). Catalysed by Golgi apyrase: PFL1_01049.
* AMP <=> ADP. ATP + AMP <=> 2 ADP (R00127, EC 2.7.4.3). Catalysed by adenylate kinase: PFL1_00609; adenylate kinase: PFL1_02174.
* AMP <=> IMP. AMP + H2O <=> IMP + Ammonia (R00181, EC 3.5.4.6). Catalysed by AMP deaminase: PFL1_03793.
* IMP <=> 1-(5'-Phosphoribosyl)-5-formamido-4-imidazolecarboxamide. IMP + H2O <=> 1-(5'-Phosphoribosyl)-5-formamido-4-imidazolecarboxamide (R01127, EC 3.5.4.10). Catalysed by phosphoribosylaminoimidazolecarboxamide formyltransferase / IMP cyclohydrolase: PFL1_01025.
* IMP <=> Xanthosine 5'-phosphate. IMP + NAD+ + H2O <=> Xanthosine 5'-phosphate + NADH + H+ (R01130, EC 1.1.1.205). Catalysed by IMP dehydrogenase: PFL1_02010.
* Xanthosine 5'-phosphate <=> Xanthosine. Xanthosine 5'-phosphate + H2O <=> Xanthosine + Orthophosphate (R02719, EC 3.1.3.5). Catalysed by 5'-nucleotidase: PFL1_01095; 5'/3'-nucleotidase: PFL1_06215.
* Xanthosine <=> Xanthine. Xanthosine + Orthophosphate <=> Xanthine + alpha-D-Ribose 1-phosphate (R02297, EC 2.4.2.1). Catalysed by purine-nucleoside phosphorylase: PFL1_02002.
* AMP <=> ADP. Nucleoside triphosphate + AMP <=> NDP + ADP (R00333, EC 2.7.4.10). Catalysed by nucleoside-triphosphate--adenylate kinase: PFL1_00297.
* Sulfate <=> Adenylyl sulfate. ATP + Sulfate <=> Diphosphate + Adenylyl sulfate (R00529, EC 2.7.7.4). Catalysed by sulfate adenylyltransferase: PFL1_03220.
* L-Asparagine <=> L-Aspartate. ATP + L-Aspartate + L-Glutamine + H2O <=> AMP + Diphosphate + L-Asparagine + L-Glutamate (R00578, EC 6.3.5.4). Catalysed by asparagine synthase (glutamine-hydrolysing): PFL1_00305.
* Ethanol <=> Acetaldehyde. Ethanol + NADP+ <=> Acetaldehyde + NADPH + H+ (R00746, EC 1.1.1.2). Catalysed by alcohol dehydrogenase (NADP+): PFL1_00197, PFL1_06127.
* Ethanol <=> Acetaldehyde. Ethanol + NAD+ <=> Acetaldehyde + NADH + H+ (R00754, EC 1.1.1.1). Catalysed by S-(hydroxymethyl)glutathione dehydrogenase / alcohol dehydrogenase: PFL1_06741; alcohol dehydrogenase, propanol-preferring: PFL1_03900, PFL1_06404.
* 5-Phosphoribosylamine <=> 5-Phospho-alpha-D-ribose 1-diphosphate. 5-Phosphoribosylamine + Diphosphate + L-Glutamate <=> L-Glutamine + 5-Phospho-alpha-D-ribose 1-diphosphate + H2O (R01072, EC 2.4.2.14). Catalysed by amidophosphoribosyltransferase: PFL1_02032.
* L-Leucine <=> 4-Methyl-2-oxopentanoate. L-Leucine + 2-Oxoglutarate <=> 4-Methyl-2-oxopentanoate + L-Glutamate (R01090, EC 2.6.1.42). Catalysed by branched-chain amino acid aminotransferase: PFL1_00337, PFL1_04004, PFL1_05171.
* Butanoyl-CoA <=> Crotonoyl-CoA. Butanoyl-CoA + FAD <=> FADH2 + Crotonoyl-CoA (R01175, EC 1.3.3.6, 1.3.8.7). Catalysed by acyl-CoA oxidase: PFL1_00110, PFL1_00646, PFL1_02722, PFL1_06738; acyl-CoA dehydrogenase: PFL1_00924, PFL1_03371, PFL1_04772; short-chain 2-methylacyl-CoA dehydrogenase: PFL1_06787.
* alpha-D-Glucose <=> beta-D-Glucose (R01602, EC 5.1.3.3). Catalysed by aldose 1-epimerase: PFL1_01577, PFL1_03958.
* beta-D-Glucose <=> beta-D-Glucose 6-phosphate. ATP + beta-D-Glucose <=> ADP + beta-D-Glucose 6-phosphate (R01600, EC 2.7.1.1). Catalysed by hexokinase: PFL1_02896, PFL1_04741.
* Apo-[acyl-carrier protein] <=> Acyl-carrier protein. CoA + Apo-[acyl-carrier protein] <=> Adenosine 3',5'-bisphosphate + Acyl-carrier protein (R01625, EC 2.7.8.7). Catalysed by holo-[acyl-carrier protein] synthase: PFL1_02610.
* alpha-D-Glucose <=> alpha-D-Glucose 6-phosphate. ATP + alpha-D-Glucose <=> ADP + alpha-D-Glucose 6-phosphate (R01786, EC 2.7.1.1). Catalysed by hexokinase: PFL1_02896, PFL1_04741.
* Homoisocitrate <=> 2-Oxoadipate. Homoisocitrate + NAD+ <=> 2-Oxoadipate + CO2 + NADH + H+ (R01934, EC 1.1.1.87). Catalysed by homoisocitrate dehydrogenase: PFL1_04288.
* (S)-3-Hydroxybutanoyl-CoA <=> Acetoacetyl-CoA. (S)-3-Hydroxybutanoyl-CoA + NAD+ <=> Acetoacetyl-CoA + NADH + H+ (R01975, EC 1.1.1.35). Catalysed by 3-hydroxyacyl-CoA dehydrogenase: PFL1_02306.
* 2-Hexaprenyl-3-methyl-5-hydroxy-6-methoxy-1,4-benzoquinone <=> Ubiquinone-6. 2-Hexaprenyl-3-methyl-5-hydroxy-6-methoxy-1,4-benzoquinone + S-Adenosyl-L-methionine <=> Ubiquinone-6 + S-Adenosyl-L-homocysteine (R02175, EC 2.1.1.64). Catalysed by polyprenyldihydroxybenzoate methyltransferase / 3-demethylubiquinol 3-O-methyltransferase: PFL1_01266.
* N-Acetylornithine <=> N-Acetyl-L-glutamate 5-semialdehyde. N-Acetylornithine + 2-Oxoglutarate <=> N-Acetyl-L-glutamate 5-semialdehyde + L-Glutamate (R02283, EC 2.6.1.11). Catalysed by acetylornithine aminotransferase: PFL1_04734.
* Prunasin <=> Mandelonitrile. Prunasin + H2O <=> Mandelonitrile + D-Glucose (R02558, EC 3.2.1.21). Catalysed by beta-glucosidase: PFL1_04934, PFL1_05676, PFL1_06122.
* Prunasin <=> Amygdalin. Prunasin + D-Glucose <=> Amygdalin + H2O (R02985, EC 3.2.1.21). Catalysed by beta-glucosidase: PFL1_04934, PFL1_05676, PFL1_06122.
* (S)-3-Hydroxybutanoyl-CoA <=> Crotonoyl-CoA. (S)-3-Hydroxybutanoyl-CoA <=> Crotonoyl-CoA + H2O (R03026, EC 4.2.1.17). Catalysed by enoyl-CoA hydratase: PFL1_06389.
* (S)-2-Methylbutanoyl-CoA <=> 2-Methylbut-2-enoyl-CoA. (S)-2-Methylbutanoyl-CoA + Acceptor <=> 2-Methylbut-2-enoyl-CoA + Reduced acceptor (R03172, EC 1.3.8.5, 1.3.8.7). Catalysed by acyl-CoA dehydrogenase: PFL1_00924, PFL1_03371, PFL1_04772; short-chain 2-methylacyl-CoA dehydrogenase: PFL1_06787.
* Links (S)-2-Methylbutanoyl-CoA and CoA. (S)-2-Methylbutanoyl-CoA + Enzyme N6-(dihydrolipoyl)lysine <=> CoA + [Dihydrolipoyllysine-residue (2-methylpropanoyl)transferase] S-(2-methylbutanoyl)dihydrolipoyllysine (R03174, EC 2.3.1.168). Catalysed by 2-oxoisovalerate dehydrogenase E2 component (dihydrolipoyl transacylase): PFL1_05506.
* 5-Phosphoribosylamine <=> 5'-Phosphoribosylglycinamide. ATP + 5-Phosphoribosylamine + Glycine <=> ADP + Orthophosphate + 5'-Phosphoribosylglycinamide (R04144, EC 6.3.4.13). Catalysed by phosphoribosylamine--glycine ligase / phosphoribosylformylglycinamidine cyclo-ligase: PFL1_03446.
* 5'-Phosphoribosylglycinamide <=> 5'-Phosphoribosyl-N-formylglycinamide. 10-Formyltetrahydrofolate + 5'-Phosphoribosylglycinamide <=> Tetrahydrofolate + 5'-Phosphoribosyl-N-formylglycinamide (R04325, EC 2.1.2.2). Catalysed by phosphoribosylglycinamide formyltransferase: PFL1_06133.
* 5'-Phosphoribosyl-N-formylglycinamide <=> 2-(Formamido)-N1-(5'-phosphoribosyl)acetamidine. ATP + 5'-Phosphoribosyl-N-formylglycinamide + L-Glutamine + H2O <=> ADP + Orthophosphate + 2-(Formamido)-N1-(5'-phosphoribosyl)acetamidine + L-Glutamate (R04463, EC 6.3.5.3). Catalysed by phosphoribosylformylglycinamidine synthase: PFL1_03129.
* 2-(Formamido)-N1-(5'-phosphoribosyl)acetamidine <=> Aminoimidazole ribotide. ATP + 2-(Formamido)-N1-(5'-phosphoribosyl)acetamidine <=> ADP + Orthophosphate + Aminoimidazole ribotide (R04208, EC 6.3.3.1). Catalysed by phosphoribosylamine--glycine ligase / phosphoribosylformylglycinamidine cyclo-ligase: PFL1_03446.
* 1-(5-Phospho-D-ribosyl)-5-amino-4-imidazolecarboxylate <=> Aminoimidazole ribotide. 1-(5-Phospho-D-ribosyl)-5-amino-4-imidazolecarboxylate <=> Aminoimidazole ribotide + CO2 (R04209, EC 4.1.1.21). Catalysed by phosphoribosylaminoimidazole carboxylase: PFL1_01053.
* 1-(5-Phospho-D-ribosyl)-5-amino-4-imidazolecarboxylate <=> 1-(5'-Phosphoribosyl)-5-amino-4-(N-succinocarboxamide)-imidazole. ATP + 1-(5-Phospho-D-ribosyl)-5-amino-4-imidazolecarboxylate + L-Aspartate <=> ADP + Orthophosphate + 1-(5'-Phosphoribosyl)-5-amino-4-(N-succinocarboxamide)-imidazole (R04591, EC 6.3.2.6). Catalysed by phosphoribosylaminoimidazole-succinocarboxamide synthase: PFL1_04428.
* 1-(5'-Phosphoribosyl)-5-amino-4-(N-succinocarboxamide)-imidazole <=> 1-(5'-Phosphoribosyl)-5-amino-4-imidazolecarboxamide. 1-(5'-Phosphoribosyl)-5-amino-4-(N-succinocarboxamide)-imidazole <=> Fumarate + 1-(5'-Phosphoribosyl)-5-amino-4-imidazolecarboxamide (R04559, EC 4.3.2.2). Catalysed by adenylosuccinate lyase: PFL1_01756.
* 1-(5'-Phosphoribosyl)-5-amino-4-imidazolecarboxamide <=> 1-(5'-Phosphoribosyl)-5-formamido-4-imidazolecarboxamide. 10-Formyltetrahydrofolate + 1-(5'-Phosphoribosyl)-5-amino-4-imidazolecarboxamide <=> Tetrahydrofolate + 1-(5'-Phosphoribosyl)-5-formamido-4-imidazolecarboxamide (R04560, EC 2.1.2.3). Catalysed by phosphoribosylaminoimidazolecarboxamide formyltransferase / IMP cyclohydrolase: PFL1_01025.
* (2S,3S)-3-Hydroxy-2-methylbutanoyl-CoA <=> 2-Methylacetoacetyl-CoA. (2S,3S)-3-Hydroxy-2-methylbutanoyl-CoA + NAD+ <=> 2-Methylacetoacetyl-CoA + NADH + H+ (R04203, EC 1.1.1.35). Catalysed by 3-hydroxyacyl-CoA dehydrogenase: PFL1_02306.
* (2S,3S)-3-Hydroxy-2-methylbutanoyl-CoA <=> 2-Methylbut-2-enoyl-CoA. (2S,3S)-3-Hydroxy-2-methylbutanoyl-CoA <=> 2-Methylbut-2-enoyl-CoA + H2O (R04204, EC 4.2.1.17). Catalysed by enoyl-CoA hydratase: PFL1_06389.
* Homoisocitrate <=> (Z)-But-1-ene-1,2,4-tricarboxylate. Homoisocitrate <=> (Z)-But-1-ene-1,2,4-tricarboxylate + H2O (R04371, EC 4.2.1.36). Catalysed by homoaconitate hydratase: PFL1_04410.
* Lathosterol <=> 7-Dehydrocholesterol. Lathosterol + 2 Ferrocytochrome b5 + Oxygen + 2 H+ <=> 7-Dehydrocholesterol + 2 Ferricytochrome b5 + 2 H2O (R07215, EC 1.14.19.20). Catalysed by Delta7-sterol 5-desaturase: PFL1_02493.
* 1,7-Dimethylxanthine <=> 1,7-Dimethyluric acid. 1,7-Dimethylxanthine + Oxygen + H2O <=> 1,7-Dimethyluric acid + Hydrogen peroxide (R07977, EC 1.17.3.2). Catalysed by xanthine dehydrogenase/oxidase: PFL1_06549.
* Very-long-chain (3R)-3-hydroxyacyl-CoA <=> Very-long-chain 3-oxoacyl-CoA. Very-long-chain (3R)-3-hydroxyacyl-CoA + NADP+ <=> Very-long-chain 3-oxoacyl-CoA + NADPH + H+ (R10826, EC 1.1.1.330). Catalysed by 17beta-estradiol 17-dehydrogenase / very-long-chain 3-oxoacyl-CoA reductase: PFL1_05757.
* Very-long-chain (3R)-3-hydroxyacyl-CoA <=> Very-long-chain trans-2,3-dehydroacyl-CoA. Very-long-chain (3R)-3-hydroxyacyl-CoA <=> Very-long-chain trans-2,3-dehydroacyl-CoA + H2O (R10827, EC 4.2.1.134). Catalysed by very-long-chain (3R)-3-hydroxyacyl-CoA dehydratase: PFL1_00095.
* Very-long-chain trans-2,3-dehydroacyl-CoA <=> Very-long-chain acyl-CoA. Very-long-chain acyl-CoA + NADP+ <=> Very-long-chain trans-2,3-dehydroacyl-CoA + NADPH + H+ (R10828, EC 1.3.1.93). Catalysed by very-long-chain enoyl-CoA reductase: PFL1_02440.
* UDP-glucose <=> D-Glucose 1-phosphate. UTP + D-Glucose 1-phosphate <=> Diphosphate + UDP-glucose (R00289, EC 2.7.7.9). Catalysed by UTP--glucose-1-phosphate uridylyltransferase: PFL1_06892.
* UDP-glucose <=> Amylose. UDP-glucose + Amylose <=> UDP + Amylose (R00292, EC 2.4.1.11). Catalysed by glycogen synthase: PFL1_01019; glycogenin: PFL1_02330.
* D-Fructose <=> D-Fructose 6-phosphate. ATP + D-Fructose <=> ADP + D-Fructose 6-phosphate (R00760, EC 2.7.1.1). Catalysed by hexokinase: PFL1_02896, PFL1_04741.
* Sucrose <=> D-Fructose. Sucrose + H2O <=> D-Fructose + D-Glucose (R00801, EC 3.2.1.20, 3.2.1.26). Catalysed by alpha-glucosidase: PFL1_00251, PFL1_01580; beta-fructofuranosidase: PFL1_02546, PFL1_06239.
* UDP-glucose <=> alpha,alpha'-Trehalose 6-phosphate. UDP-glucose + alpha-D-Glucose 6-phosphate <=> UDP + alpha,alpha'-Trehalose 6-phosphate (R02737, EC 2.4.1.15). Catalysed by trehalose 6-phosphate synthase: PFL1_05040; trehalose 6-phosphate synthase/phosphatase: PFL1_05538.
* alpha,alpha'-Trehalose 6-phosphate <=> alpha,alpha-Trehalose. alpha,alpha'-Trehalose 6-phosphate + H2O <=> alpha,alpha-Trehalose + Orthophosphate (R02778, EC 3.1.3.12). Catalysed by trehalose 6-phosphate synthase/phosphatase: PFL1_05538.
* (S)-3-Methyl-2-oxopentanoic acid + Enzyme N6-(lipoyl)lysine <=> [Dihydrolipoyllysine-residue (2-methylpropanoyl)transferase] S-(2-methylbutanoyl)dihydrolipoyllysine + CO2 (R04225, EC 1.2.4.4). Catalysed by 2-oxoisovalerate dehydrogenase E1 component subunit alpha: PFL1_04852; 2-oxoisovalerate dehydrogenase E1 component subunit beta: PFL1_03906.
* Prephytoene diphosphate <=> all-trans-Phytoene + Diphosphate (R07270, EC 2.5.1.32). Catalysed by 15-cis-phytoene synthase / lycopene beta-cyclase: PFL1_03065.
* Episterol + 2 Ferrocytochrome b5 + Oxygen + 2 H+ <=> 5,7,24(28)-Ergostatrienol + 2 Ferricytochrome b5 + 2 H2O (R07505). Catalysed by Delta7-sterol 5-desaturase: PFL1_02493.
* Enzyme N6-(dihydrolipoyl)lysine + NAD+ <=> Enzyme N6-(lipoyl)lysine + NADH + H+ (R07618, EC 1.8.1.4). Catalysed by dihydrolipoyl dehydrogenase: PFL1_01705.

## Other genes on the map
* PFL1_00963: hypothetical protein [K01568; EC 4.1.1.1]
* PFL1_03175: hypothetical protein [K10531; EC 1.14.13.195, 1.14.13.196]
* PFL1_05979: hypothetical protein [K20247; EC 4.4.1.36]
* PFL1_06599: hypothetical protein [K22314; EC 3.4.19.16]
* PFL1_01670: hypothetical protein [K22337]

## Modules complete in this genome
* Valine/isoleucine biosynthesis, pyruvate => valine / 2-oxobutanoate => isoleucine (M00019)
* Shikimate pathway, phosphoenolpyruvate + erythrose-4P => chorismate (M00022)
* Tryptophan biosynthesis, chorismate => tryptophan (M00023)
* C10-C20 isoprenoid biosynthesis, non-plant eukaryotes (M00367)
* Histidine biosynthesis, PRPP => histidine (M00026)
* Glyoxylate cycle (M00012)
* Ergocalciferol biosynthesis, FPP => ergosterol/ergocalciferol (M00102)
* Threonine biosynthesis, aspartate => homoserine => threonine (M00018)
* Lycopene biosynthesis, geranylgeranyl-PP => lycopene (M00097)
* Leucine biosynthesis, 2-oxoisovalerate => 2-oxoisocaproate (M00432)
